workspaceTestingODEs (franciscozorrilla/Chalmers-iGEM2018): Glycolysis / Gluconeogenesis
Organism: an organism or community that the file does not name
13 reactions.

1. enolase (r154), EC 4.2.1.11
   D-Glycerate 2-phosphate -> H2O + Phosphoenolpyruvate  (c_ere)

2. pyruvate kinase (r162), EC 2.7.1.40
   ADP + Phosphoenolpyruvate -> ATP + Pyruvate  (c_ere)

3. L-lactate dehydrogenase (r161), EC 1.1.1.27
   NADH + Pyruvate <-> L-Lactate + NAD+  (c_ere)

4. hexokinase (D-glucose:ATP) (r156), EC 2.7.1.2
   ATP + D-Glucose -> ADP + D-Glucose 6-phosphate  (c_ere)

5. glucose-6-phosphate isomerase (r158), EC 5.3.1.9
   D-Glucose 6-phosphate -> D-Fructose 6-phosphate  (c_ere)

6. phosphofructokinase (r157), EC 2.7.1.11
   ATP + D-Fructose 6-phosphate -> ADP + D-Fructose 1,6-bisphosphate  (c_ere)

7. fructose-bisphosphate aldolase (r155), EC 4.1.2.13
   D-Fructose 1,6-bisphosphate -> Dihydroxyacetone phosphate + Glyceraldehyde 3-phosphate  (c_ere)

8. triose-phosphate isomerase (r159), EC 5.3.1.1
   Dihydroxyacetone phosphate <-> Glyceraldehyde 3-phosphate  (c_ere)

9. glyceraldehyde-3-phosphate dehydrogenase (r152), EC 1.2.1.12
   Glyceraldehyde 3-phosphate + NAD+ + Phosphate -> 3-Phospho-D-glyceroyl phosphate + NADH  (c_ere)

10. phosphoglycerate kinase (r153), EC 2.7.2.3
   3-Phospho-D-glyceroyl phosphate + ADP <-> 3-Phospho-D-glycerate + ATP  (c_ere)

11. phosphoglycerate mutase (r163), EC 5.4.2.1
   D-Glycerate 2-phosphate <-> 3-Phospho-D-glycerate  (c_ere)

12. fructose-bisphosphatase (r160), EC 3.1.3.11
   D-Fructose 1,6-bisphosphate + H2O -> D-Fructose 6-phosphate + Phosphate  (c_ere)

13. D-Glucose 1-epimerase (r412), EC 5.1.3.3
   D-Glucose <-> beta-D-Glucose  (c_ere)